Vitamin B12 metabolism in Cutibacterium acnes HL005PA4
Subsystem of AGORA2 Cutibacterium acnes HL005PA4, a genome-scale metabolic model of Cutibacterium acnes HL005PA4, version 2.01. It holds 28 reactions and 29 genes.

reaction | equation | compartment | EC | gene rule | PMID
CBIAT: Cobinamide adenyltransferase | ATP + Cobinamide + H+ <=> Adenosyl cobinamide + triphosphate(5-) | cytosol | 2.5.1.17 | HMPREF9597_RS06850 | -
ADOCBIK: Adenosyl cobinamide kinase | Adenosyl cobinamide + ATP => Adenosyl cobinamide phosphate + ADP + H+ | cytosol | 2.7.1.156 | HMPREF9597_RS09040 or HMPREF9597_RS09030 or WP_002519768.1 | -
ACBIPGT: Adenosyl cobinamide phosphate guanyltransferase | Adenosyl cobinamide phosphate + GTP + H+ => Adenosine-GDP-cobinamide + Diphosphate | cytosol | 2.7.1.156 | 765099.3.900_35.peg | -
ADOCBLS: Adenosylcobalamin 5-phosphate synthase | Adenosine-GDP-cobinamide + N1-(alpha-D-ribosyl)-5,6-dimethylbenzimidazole => Adenosylcobalamin + GMP + H+ | cytosol | 3.1.3.73 | 765099.3.901_37.peg | -
ADOCBIK2: Adenosyl cobinamide kinase (GTP) | Adenosyl cobinamide + GTP => Adenosyl cobinamide phosphate + GDP + H+ | cytosol | 2.7.1.156 | HMPREF9597_RS09040 or HMPREF9597_RS09030 or WP_002519768.1 | -
CPC3MT: precorrin-3B C17-methyltransferase | S-Adenosyl-L-methionine + cobalt-precorrin 3 => S-Adenosyl-L-homocysteine + cobalt-precorrin 4 | cytosol | 2.1.1.131 | 765099.3.881_9.peg | -
P1CM: S adenosyl L methionine precorrin 1 C methyltransferase | S-Adenosyl-L-methionine + Precorrin 1 <=> S-Adenosyl-L-homocysteine + dihydrosirohydrochlorin | cytosol | - | HMPREF9597_RS06915 or HMPREF9597_RS06840 or HMPREF9597_RS07365 | -
UPP3MT3: S adenosyl L methionine uroporphyrinogen III C methyltransferase | S-Adenosyl-L-methionine + Uroporphyrinogen III <=> S-Adenosyl-L-homocysteine + H+ + Precorrin 1 | cytosol | - | HMPREF9597_RS07365 or HMPREF9597_RS06915 or HMPREF9597_RS06840 | -
PC20M: precorrin-2 C20-methyltransferase | S-Adenosyl-L-methionine + dihydrosirohydrochlorin => S-Adenosyl-L-homocysteine + H+ + Precorrin 3 A | cytosol | 2.1.1.130 | 765099.3.879.peg | -
SHCHD2: sirohydrochlorin dehydrogenase (NAD) | dihydrosirohydrochlorin + NAD+ => H+ + NADH + sirohydrochlorin | cytosol | 1.3.1.76, 2.1.1.107 | 765099.3.787_2.peg or 765099.3.882_1_2.peg or 765099.3.882_1_2.peg or 765099.3.898_2.peg | -
SHCHF: sirohydrochlorin ferrochelatase | Fe2+ + sirohydrochlorin => 3 H+ + Siroheme | cytosol | 2.1.1.107, 1.3.1.76, 4.99.1.4 | - | -
CPC6R: precorrin-6A reductase | cobalt-precorrin 6 + H+ + NADPH => cobalt-dihydro-precorrin 6 + NADP+ | cytosol | 1.3.1.54 | 765099.3.899_15.peg | -
CPC6MT: precorrin-6Y C5,15-methyltransferase (decarboxylating) | 2 S-Adenosyl-L-methionine + cobalt-dihydro-precorrin 6 => 2 S-Adenosyl-L-homocysteine + CO2 + cobalt-precorrin 8 + H+ | cytosol | 2.1.1.132 | 765099.3.895_21.peg | -
CPC8MM: precorrin-8X methylmutase | cobalt-precorrin 8 <=> Cobyrinate | cytosol | 5.4.1.2 | 765099.3.889_24.peg | -
CYRDAS: Cob(II)yrinate a,c-diamide synthase (glutamine-hydrolysing) | 2 ATP + Cobyrinate + 2 L-glutamine + H2O => 2 ADP + Cob(II)yrinate a,c diamide + 2 L-glutamate + H+ + Diphosphate | cytosol | 6.3.1.- | 765099.3.897_27.peg | -
CYRDAR: cob(II)yrinic acid a,c-diamide reductase | 2 Cob(II)yrinate a,c diamide + NADH => 2 Cob(I)yrinate a,c diamide + H+ + NAD+ | cytosol | 1.16.8.1 | HMPREF9597_RS04565 | -
CYRDAAT: cob(I)yrinic acid a,c-diamide adenosyltransferase | ATP + Cob(I)yrinate a,c diamide + H+ => Adenosyl cobyrinate diamide + triphosphate(5-) | cytosol | 2.5.1.17 | 765099.3.1092_31.peg or 765099.3.896_31.peg | -
ADCYRS: adenosylcobyric acid synthase (glutamine-hydrolysing) | Adenosyl cobyrinate diamide + 4 ATP + 4 L-glutamine + 4 H2O => adenosyl-cobyric acid + 4 ADP + 4 L-glutamate + 4 H+ + 4 phosphate | cytosol | 6.3.5.10 | 765099.3.878.peg | -
ADCPS2: adenosylcobinamide-phosphate synthase | adenosyl-cobyric acid + D-1-Aminopropan-2-ol O-phosphate + ATP => Adenosyl cobinamide phosphate + ADP + H+ + phosphate | cytosol | 6.3.1.10 | 765099.3.877_33.peg | -
CPPPGO2: Oxygen Independent coproporphyrinogen-III oxidase | 2 S-Adenosyl-L-methionine + Coproporphyrinogen III => 2 CO2 + 2 5-Deoxyadenosine + 2 L-methionine + Protoporphyrinogen IX | cytosol | 1.3.99.22 | - | -
PC17M: precorrin-3B C17-methyltransferase | S-Adenosyl-L-methionine + Precorrin 3B => S-Adenosyl-L-homocysteine + 3 H+ + Precorrin 4 | cytosol | 2.1.1.131 | 765099.3.881_9.peg | -
PC11M: precorrin-4 C11-methyltransferase | S-Adenosyl-L-methionine + Precorrin 4 => S-Adenosyl-L-homocysteine + H+ + Precorrin 5 | cytosol | 2.1.1.133 | 765099.3.880.peg | -
R05219: Precorrin 5 <=> Precorrin 6X | S-Adenosyl-L-methionine + H2O + Precorrin 5 => Acetate + S-Adenosyl-L-homocysteine + H+ + Precorrin 6A | cytosol | 2.1.1.152 | 765099.3.170.peg | -
PC6AR: precorrin-6A reductase | H+ + NADPH + Precorrin 6A => NADP+ + Precorrin 6B | cytosol | 1.3.1.54 | 765099.3.899_15.peg | -
PC8XM: precorrin-8X methylmutase | H+ + Precorrin 8 => Hydrogenobyrinate | cytosol | 5.4.1.2 | 765099.3.889_24.peg | -
R05224: Hydrogenobyrinate  <=> Hydrogenobyrinate a,c diamide | 2 ATP + 2 L-glutamine + H2O + Hydrogenobyrinate => 2 ADP + 2 L-glutamate + H+ + Hydrogenobyrinate a,c diamide + Diphosphate | cytosol | 6.3.5.9, 6.3.5.11 | 765099.3.897_27.peg | -
COCHL: cobaltochelatase | ATP + Co2+ + H2O + Hydrogenobyrinate a,c diamide => ADP + Cob(II)yrinate a,c diamide + 3 H+ + phosphate | cytosol | 6.6.1.2 | 765099.3.1543_48_47.peg or 765099.3.1543_48_47.peg or 765099.3.1544_48_47.peg or 765099.3.1544_48_47.peg or 765099.3.568_48.peg or 765099.3.569_48_47.peg or 765099.3.569_48_47.peg | -
RZ5PP: alpha-ribazole 5-phosphate phosphatase | N1-(5-Phospho-alpha-D-ribosyl)-5,6-dimethylbenzimidazole + H2O => phosphate + N1-(alpha-D-ribosyl)-5,6-dimethylbenzimidazole | cytosol | 3.1.3.- | - | -